Metabolism of xenobiotics by cytochrome P450 in Streptococcus sp. 1643
Subsystem of 2576376.3 (emmamglass/Bacterial_Pathogens_GENRE_Database), a genome-scale metabolic model of Streptococcus sp. 1643. It holds 20 reactions and 2 genes.
The model file names no subsystems; reactions are grouped by the subsystem or pathway that their identifiers have in BiGG, VMH, KEGG or MetaCyc, so a group may be only a fragment of its pathway.
Gene identifiers with a prefix, such as ene:ENT_01630, appear to be sequence matches in KEGG and can belong to other species.

1. Trichloroethanol:NAD+ oxidoreductase, EC 1.1.1.1
   Chloral hydrate + NADH + H+ ⇌ Trichloroethanol + H2O + NAD  (cytosol)
   Genes: ene:ENT_01630

2. glutathione-S-transferase, EC 2.5.1.18
   2,3-Epoxyaflatoxin B1 + GSH ⇌ Aflatoxin B1exo-8,9-epoxide-GSH  (cytosol)
   Genes: sar:SAR0971

3. 1,1-Dichloroethylene-Epoxide:Glutathione S-(Chloroepoxyethyl)Transferase [2-(S-Glutathionyl)Acetyl-Chloride-Forming], EC 2.5.1.18
   2,2-Dichlorooxirane + GSH ⇌ 2-(S-Glutathionyl)acetyl chloride + H+ + Cl-  (cytosol)
   Genes: sar:SAR0971

4. Trichloroethene:Glutathione S-(1,2-Dichlorovinyl)Transferase, EC 2.5.1.18
   TCE + GSH ⇌ DCVG + H+ + Cl-  (cytosol)
   Genes: sar:SAR0971

5. 2-(S-Glutathionyl)Acetyl-Chloride:Glutathione 2-(S-Glutathionyl)Acetyltransferase, EC 2.5.1.18
   GSH + 2-(S-Glutathionyl)acetyl chloride ⇌ 2-(S-Glutathionyl)acetyl glutathione + H+ + Cl-  (cytosol)
   Genes: sar:SAR0971

6. Chloroacetyl-Chloride:Glutathione S-Chloroacetyltransferase, EC 2.5.1.18
   Chloroacetyl chloride + GSH ⇌ S-(2-Chloroacetyl)glutathione + H+ + Cl-  (cytosol)
   Genes: sar:SAR0971

7. 1-Nitro-5-Hydroxy-6-Glutathionyl-5,6-Dihydronaphthalene Glutathione-Lyase (Epoxide-Forming), EC 2.5.1.18
   1-Nitronaphthalene-5,6-oxide + GSH ⇌ 1-Nitro-5-hydroxy-6-glutathionyl-5,6-dihydronaphthalene  (cytosol)
   Genes: sar:SAR0971

8. 1-Nitro-7-Hydroxy-8-Glutathionyl-7,8-Dihydronaphthalene Glutathione-Lyase (Epoxide-Forming), EC 2.5.1.18
   1-Nitronaphthalene-7,8-oxide + GSH ⇌ 1-Nitro-7-hydroxy-8-glutathionyl-7,8-dihydronaphthalene  (cytosol)
   Genes: sar:SAR0971

9. 2,3-Dihydro-2-S-Glutathionyl-3-Hydroxy Bromobenzene Glutathione-Lyase (Epoxide-Forming), EC 2.5.1.18
   Bromobenzene-2,3-oxide + GSH ⇌ 2,3-Dihydro-2-S-glutathionyl-3-hydroxy bromobenzene  (cytosol)
   Genes: sar:SAR0971

10. 7,8-dihydro-7-hydroxy-8-S-glutathionyl-benzo[a]pyrene hydrolase, EC 2.5.1.18
   Benzo[a]pyrene-cis-7,8-dihydrodiol + GSH ⇌ 7,8-Dihydro-7-hydroxy-8-S-glutathionyl-benzo[a]pyrene + H2O  (cytosol)
   Genes: sar:SAR0971

11. (1S)-Hydroxy-(2S)-Glutathionyl-1,2-Dihydronaphthalene Glutathione-Lyase (Epoxide-Forming), EC 2.5.1.18
   (1S,2R)-Naphthalene epoxide + GSH ⇌ (1S)-Hydroxy-(2S)-glutathionyl-1,2-dihydronaphthalene  (cytosol)
   Genes: sar:SAR0971

12. S-(2,2-Dichloro-1-Hydroxy)Ethyl-Glutathione 2,2-Dichloroacetaldehyde-Lyase (Glutathione-Forming), EC 2.5.1.18
   2,2-Dichloroacetaldehyde + GSH ⇌ S-(2,2-Dichloro-1-hydroxy)ethyl glutathione  (cytosol)
   Genes: sar:SAR0971

13. 4,5-Dihydro-4-Hydroxy-5-S-Glutathionyl-Benzo[A]Pyrene Glutathione-Lyase (Epoxide-Forming), EC 2.5.1.18
   Benzo[a]pyrene-4,5-oxide + GSH ⇌ 4,5-Dihydro-4-hydroxy-5-S-glutathionyl-benzo[a]pyrene  (cytosol)
   Genes: sar:SAR0971

14. 2-Bromoacetaldehyde:Glutathione S-(Formylmethyl)Transferase, EC 2.5.1.18
   2-Bromoacetaldehyde + GSH ⇌ HBr + S-(Formylmethyl)glutathione + H+  (cytosol)
   Genes: sar:SAR0971

15. 1,2-Dibromoethane:Glutathione Ethylenetransferase, EC 2.5.1.18
   1,2-Dibromoethane + GSH ⇌ Glutathione episulfonium ion + H+ + 2 HBr  (cytosol)
   Genes: sar:SAR0971

16. (1R)-Glutathionyl-(2R)-Hydroxy-1,2-Dihydronaphthalene Glutathione-Lyase (Epoxide-Forming), EC 2.5.1.18
   GSH + (1S,2R)-Naphthalene epoxide ⇌ (1R)-Glutathionyl-(2R)-hydroxy-1,2-dihydronaphthalene  (cytosol)
   Genes: sar:SAR0971

17. 3,4-Dihydro-3-Hydroxy-4-S-Glutathionyl Bromobenzene Glutathione-Lyase (Epoxide-Forming), EC 2.5.1.18
   Bromobenzene-3,4-oxide + GSH ⇌ 3,4-Dihydro-3-hydroxy-4-S-glutathionyl bromobenzene  (cytosol)
   Genes: sar:SAR0971

18. 1-Nitro-5-Glutathionyl-6-Hydroxy-5,6-Dihydronaphthalene Glutathione-Lyase (Epoxide-Forming), EC 2.5.1.18
   GSH + 1-Nitronaphthalene-5,6-oxide ⇌ 1-Nitro-5-glutathionyl-6-hydroxy-5,6-dihydronaphthalene  (cytosol)
   Genes: sar:SAR0971

19. (1R)-Hydroxy-(2R)-Glutathionyl-1,2-Dihydronaphthalene Glutathione-Lyase (Epoxide-Forming), EC 2.5.1.18
   (1R,2S)-Naphthalene epoxide + GSH ⇌ (1R)-Hydroxy-(2R)-glutathionyl-1,2-dihydronaphthalene  (cytosol)
   Genes: sar:SAR0971

20. 1-Nitro-7-Glutathionyl-8-Hydroxy-7,8-Dihydronaphthalene Glutathione-Lyase (Epoxide-Forming), EC 2.5.1.18
   GSH + 1-Nitronaphthalene-7,8-oxide ⇌ 1-Nitro-7-glutathionyl-8-hydroxy-7,8-dihydronaphthalene  (cytosol)
   Genes: sar:SAR0971

Genes: ene:ENT_01630, sar:SAR0971